S34_minglc_871_04-11-2021 (andreas-wagner-uzh/community-assembly-2022): beta-Alanine metabolism
Organism: an organism or community that the file does not name
4 reactions.
The model file names no subsystems; reactions are grouped by the subsystem or pathway that their identifiers have in BiGG, VMH, KEGG or MetaCyc, so a group may be only a fragment of its pathway.

reaction | equation | compartment | EC | gene rule | PMID
1,3-Diaminopropane:oxygen oxidoreductase (deaminating) | H2O + O2 + 1,3-Propanediamine → NH3 + H2O2 + 3-Aminopropanal | cytosol | - | - | -
Acetyl-CoA:malonate CoA-transferase | Acetyl-CoA + Malonate ⇌ Acetate + Malonyl-CoA | cytosol | - | - | -
Propanoyl-CoA:(acceptor) 2,3-oxidoreductase | FAD + Propionyl-CoA ⇌ Acrylyl-CoA + fadh2 | cytosol | - | - | -
L-Lysine:beta-alanine ligase (AMP-forming) | ATP + L-Lysine + ala-B ⇌ PPi + AMP + beta-Alanyl-L-lysine | cytosol | - | - | -